Propanoate metabolism - Ralstonia pseudosolanacearum FQY_4
KEGG pathway rse00640
Organism: Ralstonia pseudosolanacearum FQY_4 (Prokaryotes > Bacteria > Betaproteobacteria > Ralstonia)
Derived from the reference map by orthology, which does not show that the pathway is active here.
Class: Metabolism > Carbohydrate metabolism

[Methylcitrate cycle (module M00982, complete in this genome)]
1. Oxaloacetate + Propanoyl-CoA <=> 2-Methylcitrate. 2-Methylcitrate + CoA <=> Propanoyl-CoA + Oxaloacetate + H2O (R00931, EC 2.3.3.5). Catalysed by 2-methylcitrate synthase: F504_3572.
2. 2-Methylcitrate => 2-Methyl-trans-aconitate. 2-Methylcitrate <=> 2-Methyl-trans-aconitate + H2O (R11263, EC 4.2.1.117). Catalysed by 2-methylcitrate dehydratase (2-methyl-trans-aconitate forming): F504_3571.
3. 2-Methyl-trans-aconitate <=> (Z)-But-2-ene-1,2,3-tricarboxylate (R11264, EC 5.3.3.-). Catalysed by 2-methylaconitate isomerase: F504_3570.
Alternative to steps 2-3: 2-Methylcitrate => (Z)-But-2-ene-1,2,3-tricarboxylate. 2-Methylcitrate <=> (Z)-But-2-ene-1,2,3-tricarboxylate + H2O (R04424, EC 4.2.1.79). Catalysed by 2-methylcitrate dehydratase: F504_1952.
4. (Z)-But-2-ene-1,2,3-tricarboxylate <=> (2S,3R)-3-Hydroxybutane-1,2,3-tricarboxylate. (2S,3R)-3-Hydroxybutane-1,2,3-tricarboxylate <=> (Z)-But-2-ene-1,2,3-tricarboxylate + H2O (R04425, EC 4.2.1.99). Catalysed by aconitate hydratase 2 / 2-methylisocitrate dehydratase: F504_3776.
5. (2S,3R)-3-Hydroxybutane-1,2,3-tricarboxylate <=> Succinate. (2S,3R)-3-Hydroxybutane-1,2,3-tricarboxylate <=> Pyruvate + Succinate (R00409, EC 4.1.3.30). Catalysed by methylisocitrate lyase: F504_3573, F504_1950.
6. Succinate => Fumarate. Quinone + Succinate <=> Hydroquinone + Fumarate (R02164, EC 1.3.5.1). Catalysed by succinate dehydrogenase flavoprotein subunit: F504_1943; succinate dehydrogenase iron-sulfur subunit: F504_1942; succinate dehydrogenase cytochrome b subunit: F504_1945; succinate dehydrogenase membrane anchor subunit: F504_1944.
7. Fumarate => (S)-Malate. (S)-Malate <=> Fumarate + H2O (R01082, EC 4.2.1.2). Catalysed by fumarate hydratase, class I: F504_1901; fumarate hydratase, class II: F504_4776.
8. (S)-Malate => Oxaloacetate. (S)-Malate + NAD+ <=> Oxaloacetate + NADH + H+ (R00342, EC 1.1.1.37). Catalysed by malate dehydrogenase: F504_1948. Alternatively: (S)-Malate + Quinone <=> Oxaloacetate + Hydroquinone (R00361, EC 1.1.5.4). Catalysed by malate dehydrogenase (quinone): F504_4406.

[Further reactions]
Propanoyl-CoA <=> Propenoyl-CoA. Electron-transferring flavoprotein + Propanoyl-CoA <=> Reduced electron-transferring flavoprotein + Propenoyl-CoA (R04432, EC 1.3.8.1). Catalysed by butyryl-CoA dehydrogenase: F504_292.
Propenoyl-CoA <=> 3-Hydroxypropionyl-CoA. 3-Hydroxypropionyl-CoA <=> Propenoyl-CoA + H2O (R03045, EC 4.2.1.17). Catalysed by enoyl-CoA hydratase: F504_2800.
3-Oxopropanoate => Acetyl-CoA. 3-Oxopropanoate + CoA + NAD+ <=> Acetyl-CoA + CO2 + NADH + H+ (R00705, EC 1.2.1.18, 1.2.1.27). Catalysed by malonate-semialdehyde dehydrogenase (acetylating) / methylmalonate-semialdehyde dehydrogenase: F504_2482, F504_4142, F504_4574.
3-Oxopropanoate => Acetyl-CoA. 3-Oxopropanoate + CoA + NADP+ <=> Acetyl-CoA + CO2 + NADPH + H+ (R00706, EC 1.2.1.18). Catalysed by malonate-semialdehyde dehydrogenase (acetylating) / methylmalonate-semialdehyde dehydrogenase: F504_2482, F504_4142, F504_4574.
Propanoyl-CoA <=> Propionyladenylate. Propionyladenylate + CoA <=> AMP + Propanoyl-CoA (R00926, EC 6.2.1.1, 6.2.1.17). Catalysed by acetyl-CoA synthetase: F504_1898, F504_4761, F504_4573; propionyl-CoA synthetase: F504_1845.
Propionyladenylate <=> Propanoate. ATP + Propanoate <=> Diphosphate + Propionyladenylate (R01354, EC 6.2.1.1, 6.2.1.17). Catalysed by acetyl-CoA synthetase: F504_1898, F504_4761, F504_4573; propionyl-CoA synthetase: F504_1845.
Thiamin diphosphate + 2-Oxobutanoate => 2-(alpha-Hydroxypropyl)thiamine diphosphate. 2-Oxobutanoate + Thiamin diphosphate <=> 2-(alpha-Hydroxypropyl)thiamine diphosphate + CO2 (R10996, EC 1.2.4.4). Catalysed by 2-oxoisovalerate dehydrogenase E1 component subunit alpha: F504_1592; 2-oxoisovalerate dehydrogenase E1 component subunit beta: F504_1591.
2-(alpha-Hydroxypropyl)thiamine diphosphate + Enzyme N6-(lipoyl)lysine <=> Enzyme N6-(S-propyldihydrolipoyl)lysine + Thiamin diphosphate (R10997, EC 1.2.4.4). Catalysed by 2-oxoisovalerate dehydrogenase E1 component subunit alpha: F504_1592; 2-oxoisovalerate dehydrogenase E1 component subunit beta: F504_1591.
Enzyme N6-(S-propyldihydrolipoyl)lysine => Enzyme N6-(dihydrolipoyl)lysine + Propanoyl-CoA. Propanoyl-CoA + Enzyme N6-(dihydrolipoyl)lysine <=> CoA + Enzyme N6-(S-propyldihydrolipoyl)lysine (R10998, EC 2.3.1.168). Catalysed by 2-oxoisovalerate dehydrogenase E2 component (dihydrolipoyl transacylase): F504_1590.
Enzyme N6-(dihydrolipoyl)lysine => Enzyme N6-(lipoyl)lysine. Enzyme N6-(dihydrolipoyl)lysine + NAD+ <=> Enzyme N6-(lipoyl)lysine + NADH + H+ (R07618, EC 1.8.1.4). Catalysed by dihydrolipoyl dehydrogenase: F504_1300, F504_1737.
Propanoate <=> Propanoyl-CoA. Acetyl-CoA + Propanoate <=> Acetate + Propanoyl-CoA (R00928, EC 2.8.3.1). Catalysed by propionate CoA-transferase: F504_497.
Propenoyl-CoA => Propanoyl-CoA. Propanoyl-CoA + NADP+ <=> Propenoyl-CoA + NADPH + H+ (R00919, EC 1.3.1.-). Catalysed by acrylyl-CoA reductase (NADPH): F504_2820.
3-Oxopropanoate <=> beta-Alanine. L-Alanine + 3-Oxopropanoate <=> Pyruvate + beta-Alanine (R00907, EC 2.6.1.18). Catalysed by beta-alanine--pyruvate transaminase: F504_4141.
beta-Alanine <=> 3-Oxopropanoate. beta-Alanine + 2-Oxoglutarate <=> 3-Oxopropanoate + L-Glutamate (R00908, EC 2.6.1.19). Catalysed by 4-aminobutyrate aminotransferase: F504_33.
Acetyl-CoA => Malonyl-CoA. ATP + Acetyl-CoA + HCO3- <=> ADP + Orthophosphate + Malonyl-CoA (R00742, EC 6.4.1.2). Catalysed by acetyl-CoA carboxylase, biotin carboxylase subunit: F504_2714, F504_4262; acetyl-CoA carboxylase carboxyl transferase subunit alpha: F504_1196; acetyl-CoA carboxylase carboxyl transferase subunit beta: F504_1927; acetyl-CoA carboxylase biotin carboxyl carrier protein: F504_2713, F504_4261, F504_4265.
(S)-Methylmalonate semialdehyde => Propanoyl-CoA. (S)-Methylmalonate semialdehyde + CoA + NAD+ <=> Propanoyl-CoA + CO2 + NADH + H+ (R00935, EC 1.2.1.27). Catalysed by malonate-semialdehyde dehydrogenase (acetylating) / methylmalonate-semialdehyde dehydrogenase: F504_2482, F504_4142, F504_4574.
Succinate <=> Succinyl-CoA. ATP + Succinate + CoA <=> ADP + Orthophosphate + Succinyl-CoA (R00405, EC 6.2.1.5). Catalysed by succinyl-CoA synthetase alpha subunit: F504_568; succinyl-CoA synthetase beta subunit: F504_567.
Glycerone phosphate => Methylglyoxal. Glycerone phosphate <=> Methylglyoxal + Orthophosphate (R01016, EC 4.2.3.3). Catalysed by methylglyoxal synthase: F504_2142.
(S)-Lactate <=> Lactoyl-CoA. Lactoyl-CoA + Propanoate <=> (S)-Lactate + Propanoyl-CoA (R01449, EC 2.8.3.1). Catalysed by propionate CoA-transferase: F504_497.

[Modules complete in this genome]
Methylcitrate cycle (M00982)
